Skeletal Muscle ['T1(81358)'] (ACabbia/tissueModels-distance): Keratan sulfate biosynthesis
Organism: an organism or community that the file does not name
59 reactions and 21 genes.
The model file names no subsystems; reactions are grouped by the subsystem or pathway that their identifiers have in BiGG, VMH, KEGG or MetaCyc, so a group may be only a fragment of its pathway.

reaction | equation | compartment | EC | gene rule | PMID
G14T18g: beta-N-acetylglucosaminylglycopeptide beta-1,4-galactosyltransferase, Golgi | Core 4 + 2 UDP-D-galactose(2-) -> 2 H+ + keratan sulfate II (core 4-linked) biosynthesis, precursor 1 + 2 UDP(3-) | Golgi apparatus | - | HGNC:924 or HGNC:925 or HGNC:926 or HGNC:928 | -
S23T4g: beta-galactoside alpha-2,3-sialyltransferase | CMP-N-acetyl-beta-neuraminate(2-) + keratan sulfate II (core 4-linked) biosynthesis, precursor 1 -> CMP(2-) + H+ + keratan sulfate II (core 4-linked) boisynthesis, precursor 2 | Golgi apparatus | - | HGNC:10862 or HGNC:10863 or HGNC:10864 | -
AG13T16g: N-acetyllactosaminide beta-1,3-N-acetylglucosaminyltransferase, Golgi apparatus | keratan sulfate II (core 4-linked) boisynthesis, precursor 2 + UDP-N-acetyl-alpha-D-glucosamine(2-) -> H+ + keratan sulfate II (core 4-linked) biosynthesis, precursor 3 + UDP(3-) | Golgi apparatus | - | HGNC:15683 or HGNC:15629 or HGNC:15685 or HGNC:21727 or HGNC:24139 or HGNC:18811 or HGNC:24139 or HGNC:15629 or HGNC:13528 | -
G14T19g: beta-N-acetylglucosaminylglycopeptide beta-1,4-galactosyltransferase, Golgi | keratan sulfate II (core 4-linked) biosynthesis, precursor 3 + UDP-D-galactose(2-) -> H+ + keratan sulfate II (core 4-linked) biosynthesis, precursor 4 + UDP(3-) | Golgi apparatus | - | HGNC:924 or HGNC:925 or HGNC:926 or HGNC:928 | -
AG13T17g: N-acetyllactosaminide beta-1,3-N-acetylglucosaminyltransferase, Golgi apparatus | keratan sulfate II (core 4-linked) biosynthesis, precursor 4 + UDP-N-acetyl-alpha-D-glucosamine(2-) -> H+ + keratan sulfate II (core 4-linked) biosynthesis, precursor 5 + UDP(3-) | Golgi apparatus | - | HGNC:15629 or HGNC:15685 or HGNC:15629 or HGNC:24139 or HGNC:18811 or HGNC:24139 or HGNC:21727 or HGNC:15683 or HGNC:13528 | -
S6T16g: galactose/N-acetylglucosamine 6-O-sulfotransferase, Golgi apparatus | keratan sulfate II (core 4-linked) biosynthesis, precursor 5 + 3'-phosphonato-5'-adenylyl sulfate(4-) -> H+ + keratan sulfate II (core 4-linked) biosynthesis, precursor 6 + adenosine 3',5'-bismonophosphate(4-) | Golgi apparatus | - | HGNC:1970 or HGNC:1972 or HGNC:1973 or HGNC:6938 | -
G14T20g: beta-N-acetylglucosaminylglycopeptide beta-1,4-galactosyltransferase, Golgi | keratan sulfate II (core 4-linked) biosynthesis, precursor 6 + UDP-D-galactose(2-) -> H+ + keratan sulfate II (core 4-linked) biosynthesis, precursor 7 + UDP(3-) | Golgi apparatus | - | HGNC:924 or HGNC:925 or HGNC:926 or HGNC:928 | -
AG13T18g: N-acetyllactosaminide beta-1,3-N-acetylglucosaminyltransferase, Golgi apparatus | keratan sulfate II (core 4-linked) biosynthesis, precursor 7 + UDP-N-acetyl-alpha-D-glucosamine(2-) -> H+ + keratan sulfate II (core 4-linked) biosynthesis, precursor 8 + UDP(3-) | Golgi apparatus | - | HGNC:15629 or HGNC:15685 or HGNC:15629 or HGNC:24139 or HGNC:18811 or HGNC:24139 or HGNC:21727 or HGNC:15683 or HGNC:13528 | -
S6T17g: galactose/N-acetylglucosamine 6-O-sulfotransferase, Golgi apparatus | keratan sulfate II (core 4-linked) biosynthesis, precursor 8 + 3'-phosphonato-5'-adenylyl sulfate(4-) -> H+ + keratan sulfate II (core 4-linked) biosynthesis, precursor 9 + adenosine 3',5'-bismonophosphate(4-) | Golgi apparatus | - | HGNC:1970 or HGNC:1972 or HGNC:1973 or HGNC:6938 | -
G14T21g: beta-N-acetylglucosaminylglycopeptide beta-1,4-galactosyltransferase, Golgi | keratan sulfate II (core 4-linked) biosynthesis, precursor 9 + UDP-D-galactose(2-) -> H+ + keratan sulfate II (core 4-linked) biosynthesis, precursor 10 + UDP(3-) | Golgi apparatus | - | HGNC:924 or HGNC:925 or HGNC:926 or HGNC:928 | -
S6T18g: galactose/N-acetylglucosamine 6-O-sulfotransferase, Golgi apparatus | keratan sulfate II (core 4-linked) biosynthesis, precursor 10 + 3'-phosphonato-5'-adenylyl sulfate(4-) -> H+ + keratan sulfate II (core 4-linked) + adenosine 3',5'-bismonophosphate(4-) | Golgi apparatus | - | HGNC:1969 or HGNC:1971 | -
S23T2g: beta-galactoside alpha-2,3-sialyltransferase (core 2) | CMP-N-acetyl-beta-neuraminate(2-) + Core 2 -> CMP(2-) + H+ + keratan sulfate II (core 2-linked) biosynthesis, precursor 1 | Golgi apparatus | - | HGNC:10862 or HGNC:10863 or HGNC:10864 | -
G14T2g: beta-N-acetylglucosaminylglycopeptide beta-1,4-galactosyltransferase, Golgi | keratan sulfate II (core 2-linked) biosynthesis, precursor 1 + UDP-D-galactose(2-) -> H+ + keratan sulfate II (core 2-linked) biosynthesis, precursor 2 + UDP(3-) | Golgi apparatus | - | HGNC:924 or HGNC:925 or HGNC:926 or HGNC:928 | -
AG13T1g: N-acetyllactosaminide beta-1,3-N-acetylglucosaminyltransferase, Golgi apparatus | keratan sulfate II (core 2-linked) biosynthesis, precursor 2 + UDP-N-acetyl-alpha-D-glucosamine(2-) -> H+ + keratan sulfate II (core 2-linked) biosynthesis, precursor 3 + UDP(3-) | Golgi apparatus | - | HGNC:15685 or HGNC:15629 or HGNC:18811 or HGNC:24139 or HGNC:24139 or HGNC:21727 or HGNC:13528 or HGNC:15629 or HGNC:15683 | -
G14T3g: beta-N-acetylglucosaminylglycopeptide beta-1,4-galactosyltransferase, Golgi | keratan sulfate II (core 2-linked) biosynthesis, precursor 3 + UDP-D-galactose(2-) -> H+ + keratan sulfate II (core 2-linked) biosynthesis, precursor 4 + UDP(3-) | Golgi apparatus | - | HGNC:924 or HGNC:925 or HGNC:926 or HGNC:928 | -
AG13T2g: N-acetyllactosaminide beta-1,3-N-acetylglucosaminyltransferase, Golgi apparatus | keratan sulfate II (core 2-linked) biosynthesis, precursor 4 + UDP-N-acetyl-alpha-D-glucosamine(2-) -> H+ + keratan sulfate II (core 2-linked) biosynthesis, precursor 5 + UDP(3-) | Golgi apparatus | - | HGNC:15683 or HGNC:24139 or HGNC:15685 or HGNC:21727 or HGNC:24139 or HGNC:18811 or HGNC:13528 or HGNC:15629 or HGNC:15629 | -
S6T1g: galactose/N-acetylglucosamine 6-O-sulfotransferase, Golgi apparatus | keratan sulfate II (core 2-linked) biosynthesis, precursor 5 + 3'-phosphonato-5'-adenylyl sulfate(4-) -> H+ + keratan sulfate II (core 2-linked) biosynthesis, precursor 6 + adenosine 3',5'-bismonophosphate(4-) | Golgi apparatus | - | HGNC:1970 or HGNC:1972 or HGNC:1973 or HGNC:6938 | -
G14T4g: beta-N-acetylglucosaminylglycopeptide beta-1,4-galactosyltransferase, Golgi | keratan sulfate II (core 2-linked) biosynthesis, precursor 6 + UDP-D-galactose(2-) -> H+ + keratan sulfate II (core 2-linked) biosynthesis, precursor 7 + UDP(3-) | Golgi apparatus | - | HGNC:924 or HGNC:925 or HGNC:926 or HGNC:928 | -
AG13T3g: N-acetyllactosaminide beta-1,3-N-acetylglucosaminyltransferase, Golgi apparatus | keratan sulfate II (core 2-linked) biosynthesis, precursor 7 + UDP-N-acetyl-alpha-D-glucosamine(2-) -> H+ + keratan sulfate II (core 2-linked) biosynthesis, precursor 8 + UDP(3-) | Golgi apparatus | - | HGNC:13528 or HGNC:15685 or HGNC:24139 or HGNC:15629 or HGNC:15683 or HGNC:24139 or HGNC:15629 or HGNC:18811 or HGNC:21727 | -
S6T2g: galactose/N-acetylglucosamine 6-O-sulfotransferase, Golgi apparatus | keratan sulfate II (core 2-linked) biosynthesis, precursor 8 + 3'-phosphonato-5'-adenylyl sulfate(4-) -> H+ + keratan sulfate II (core 2-linked) biosynthesis, precursor 9 + adenosine 3',5'-bismonophosphate(4-) | Golgi apparatus | - | HGNC:1970 or HGNC:1972 or HGNC:1973 or HGNC:6938 | -
G14T5g: beta-N-acetylglucosaminylglycopeptide beta-1,4-galactosyltransferase, Golgi | keratan sulfate II (core 2-linked) biosynthesis, precursor 9 + UDP-D-galactose(2-) -> H+ + keratan sulfate II (core 2-linked) biosynthesis, precursor 10 + UDP(3-) | Golgi apparatus | - | HGNC:924 or HGNC:925 or HGNC:926 or HGNC:928 | -
S6T3g: galactose/N-acetylglucosamine 6-O-sulfotransferase, Golgi apparatus | keratan sulfate II (core 2-linked) biosynthesis, precursor 10 + 3'-phosphonato-5'-adenylyl sulfate(4-) -> H+ + keratan sulfate II (core 2-linked) + adenosine 3',5'-bismonophosphate(4-) | Golgi apparatus | - | HGNC:1969 or HGNC:1971 | -
S23T3g: beta-galactoside alpha-2,3-sialyltransferase (complex N-glycan) | CMP-N-acetyl-beta-neuraminate(2-) + {[galactosyl-(1,4)-N-Acetyl-glucosaminyl-(1,2)-mannosyl-(1,3)-],[N-acetyl-glucosaminyl-(1,2)-mannosyl-(1,6)-]mannosyl-(1,4)-N-acetyl-glucosaminyl-(1,4)-[fucosyl-(1,6)]-N-acetyl-glucosaminyl}asparagine -> CMP(2-) + H+ + keratan sulfate I biosynthesis, precursor 1 | Golgi apparatus | - | HGNC:10866 | -
AG13T4g: N-acetyllactosaminide beta-1,3-N-acetylglucosaminyltransferase, Golgi apparatus | keratan sulfate I biosynthesis, precursor 1 + UDP-N-acetyl-alpha-D-glucosamine(2-) -> H+ + keratan sulfate I biosynthesis, precursor 2 + UDP(3-) | Golgi apparatus | - | HGNC:15685 or HGNC:15629 or HGNC:18811 or HGNC:13528 or HGNC:24139 or HGNC:21727 or HGNC:24139 or HGNC:15629 or HGNC:15683 | -
G14T6g: beta-N-acetylglucosaminylglycopeptide beta-1,4-galactosyltransferase, Golgi | keratan sulfate I biosynthesis, precursor 2 + UDP-D-galactose(2-) -> H+ + keratan sulfate I biosynthesis, precursor 3 + UDP(3-) | Golgi apparatus | - | HGNC:924 or HGNC:925 or HGNC:926 or HGNC:928 | -
AG13T5g: N-acetyllactosaminide beta-1,3-N-acetylglucosaminyltransferase, Golgi apparatus | keratan sulfate I biosynthesis, precursor 3 + UDP-N-acetyl-alpha-D-glucosamine(2-) -> H+ + keratan sulfate I biosynthesis, precursor 4 + UDP(3-) | Golgi apparatus | - | HGNC:15683 or HGNC:24139 or HGNC:15685 or HGNC:21727 or HGNC:24139 or HGNC:18811 or HGNC:13528 or HGNC:15629 or HGNC:15629 | -
S6T4g: galactose/N-acetylglucosamine 6-O-sulfotransferase, Golgi apparatus | keratan sulfate I biosynthesis, precursor 4 + 3'-phosphonato-5'-adenylyl sulfate(4-) -> H+ + keratan sulfate I biosynthesis, precursor 5 + adenosine 3',5'-bismonophosphate(4-) | Golgi apparatus | - | HGNC:1970 or HGNC:1972 or HGNC:1973 or HGNC:6938 | -
G14T7g: beta-N-acetylglucosaminylglycopeptide beta-1,4-galactosyltransferase, Golgi | keratan sulfate I biosynthesis, precursor 5 + UDP-D-galactose(2-) -> H+ + keratan sulfate I biosynthesis, precursor 6 + UDP(3-) | Golgi apparatus | - | HGNC:924 or HGNC:925 or HGNC:926 or HGNC:928 | -
AG13T6g: N-acetyllactosaminide beta-1,3-N-acetylglucosaminyltransferase, Golgi apparatus | keratan sulfate I biosynthesis, precursor 6 + UDP-N-acetyl-alpha-D-glucosamine(2-) -> H+ + keratan sulfate I biosynthesis, precursor 7 + UDP(3-) | Golgi apparatus | - | HGNC:15683 or HGNC:24139 or HGNC:15685 or HGNC:21727 or HGNC:24139 or HGNC:18811 or HGNC:13528 or HGNC:15629 or HGNC:15629 | -
S6T5g: galactose/N-acetylglucosamine 6-O-sulfotransferase, Golgi apparatus | keratan sulfate I biosynthesis, precursor 7 + 3'-phosphonato-5'-adenylyl sulfate(4-) -> H+ + keratan sulfate I biosynthesis, precursor 8 + adenosine 3',5'-bismonophosphate(4-) | Golgi apparatus | - | HGNC:1970 or HGNC:1972 or HGNC:1973 or HGNC:6938 | -
G14T8g: beta-N-acetylglucosaminylglycopeptide beta-1,4-galactosyltransferase, Golgi | keratan sulfate I biosynthesis, precursor 8 + UDP-D-galactose(2-) -> H+ + keratan sulfate I biosynthesis, precursor 9 + UDP(3-) | Golgi apparatus | - | HGNC:924 or HGNC:925 or HGNC:926 or HGNC:928 | -
AG13T7g: N-acetyllactosaminide beta-1,3-N-acetylglucosaminyltransferase, Golgi apparatus | keratan sulfate I biosynthesis, precursor 9 + UDP-N-acetyl-alpha-D-glucosamine(2-) -> H+ + keratan sulfate I biosynthesis, precursor 10 + UDP(3-) | Golgi apparatus | - | HGNC:15683 or HGNC:24139 or HGNC:15685 or HGNC:21727 or HGNC:24139 or HGNC:18811 or HGNC:13528 or HGNC:15629 or HGNC:15629 | -
S6T6g: galactose/N-acetylglucosamine 6-O-sulfotransferase, Golgi apparatus | keratan sulfate I biosynthesis, precursor 10 + 3'-phosphonato-5'-adenylyl sulfate(4-) -> H+ + keratan sulfate I biosynthesis, precursor 11 + adenosine 3',5'-bismonophosphate(4-) | Golgi apparatus | - | HGNC:1970 or HGNC:1972 or HGNC:1973 or HGNC:6938 | -
G14T9g: beta-N-acetylglucosaminylglycopeptide beta-1,4-galactosyltransferase, Golgi | keratan sulfate I biosynthesis, precursor 11 + UDP-D-galactose(2-) -> H+ + keratan sulfate I biosynthesis, precursor 12 + UDP(3-) | Golgi apparatus | - | HGNC:924 or HGNC:925 or HGNC:926 or HGNC:928 | -
AG13T8g: N-acetyllactosaminide beta-1,3-N-acetylglucosaminyltransferase, Golgi apparatus | keratan sulfate I biosynthesis, precursor 12 + UDP-N-acetyl-alpha-D-glucosamine(2-) -> H+ + keratan sulfate I biosynthesis, precursor 13 + UDP(3-) | Golgi apparatus | - | HGNC:15683 or HGNC:24139 or HGNC:15685 or HGNC:21727 or HGNC:24139 or HGNC:18811 or HGNC:13528 or HGNC:15629 or HGNC:15629 | -
S6T7g: galactose/N-acetylglucosamine 6-O-sulfotransferase, Golgi apparatus | keratan sulfate I biosynthesis, precursor 13 + 3'-phosphonato-5'-adenylyl sulfate(4-) -> H+ + keratan sulfate I biosynthesis, precursor 14 + adenosine 3',5'-bismonophosphate(4-) | Golgi apparatus | - | HGNC:1970 or HGNC:1972 or HGNC:1973 or HGNC:6938 | -
G14T10g: beta-N-acetylglucosaminylglycopeptide beta-1,4-galactosyltransferase, Golgi | keratan sulfate I biosynthesis, precursor 14 + UDP-D-galactose(2-) -> H+ + keratan sulfate I biosynthesis, precursor 15 + UDP(3-) | Golgi apparatus | - | HGNC:924 or HGNC:925 or HGNC:926 or HGNC:928 | -
AG13T9g: N-acetyllactosaminide beta-1,3-N-acetylglucosaminyltransferase, Golgi apparatus | keratan sulfate I biosynthesis, precursor 15 + UDP-N-acetyl-alpha-D-glucosamine(2-) -> H+ + keratan sulfate I biosynthesis, precursor 16 + UDP(3-) | Golgi apparatus | - | HGNC:21727 or HGNC:15683 or HGNC:13528 or HGNC:24139 or HGNC:15629 or HGNC:24139 or HGNC:15629 or HGNC:15685 or HGNC:18811 | -
S6T8g: galactose/N-acetylglucosamine 6-O-sulfotransferase, Golgi apparatus | keratan sulfate I biosynthesis, precursor 16 + 3'-phosphonato-5'-adenylyl sulfate(4-) -> H+ + keratan sulfate I biosynthesis, precursor 17 + adenosine 3',5'-bismonophosphate(4-) | Golgi apparatus | - | HGNC:1970 or HGNC:1972 or HGNC:1973 or HGNC:6938 | -
G14T11g: beta-N-acetylglucosaminylglycopeptide beta-1,4-galactosyltransferase, Golgi | keratan sulfate I biosynthesis, precursor 17 + UDP-D-galactose(2-) -> H+ + keratan sulfate I biosynthesis, precursor 18 + UDP(3-) | Golgi apparatus | - | HGNC:924 or HGNC:925 or HGNC:926 or HGNC:928 | -
AG13T10g: N-acetyllactosaminide beta-1,3-N-acetylglucosaminyltransferase, Golgi apparatus | keratan sulfate I biosynthesis, precursor 18 + UDP-N-acetyl-alpha-D-glucosamine(2-) -> H+ + keratan sulfate I biosynthesis, precursor 19 + UDP(3-) | Golgi apparatus | - | HGNC:15683 or HGNC:15629 or HGNC:15685 or HGNC:21727 or HGNC:24139 or HGNC:18811 or HGNC:24139 or HGNC:13528 or HGNC:15629 | -
S6T9g: galactose/N-acetylglucosamine 6-O-sulfotransferase, Golgi apparatus | keratan sulfate I biosynthesis, precursor 19 + 3'-phosphonato-5'-adenylyl sulfate(4-) -> H+ + keratan sulfate I biosynthesis, precursor 20 + adenosine 3',5'-bismonophosphate(4-) | Golgi apparatus | - | HGNC:1970 or HGNC:1972 or HGNC:1973 or HGNC:6938 | -
G14T12g: beta-N-acetylglucosaminylglycopeptide beta-1,4-galactosyltransferase, Golgi | keratan sulfate I biosynthesis, precursor 20 + UDP-D-galactose(2-) -> H+ + keratan sulfate I biosynthesis, precursor 21 + UDP(3-) | Golgi apparatus | - | HGNC:924 or HGNC:925 or HGNC:926 or HGNC:928 | -
AG13T11g: N-acetyllactosaminide beta-1,3-N-acetylglucosaminyltransferase, Golgi apparatus | keratan sulfate I biosynthesis, precursor 21 + UDP-N-acetyl-alpha-D-glucosamine(2-) -> H+ + keratan sulfate I biosynthesis, precursor 22 + UDP(3-) | Golgi apparatus | - | HGNC:15683 or HGNC:24139 or HGNC:15685 or HGNC:21727 or HGNC:24139 or HGNC:18811 or HGNC:13528 or HGNC:15629 or HGNC:15629 | -
S6T10g: galactose/N-acetylglucosamine 6-O-sulfotransferase, Golgi apparatus | keratan sulfate I biosynthesis, precursor 22 + 3'-phosphonato-5'-adenylyl sulfate(4-) -> H+ + keratan sulfate I biosynthesis, precursor 23 + adenosine 3',5'-bismonophosphate(4-) | Golgi apparatus | - | HGNC:1970 or HGNC:1972 or HGNC:1973 or HGNC:6938 | -
G14T13g: beta-N-acetylglucosaminylglycopeptide beta-1,4-galactosyltransferase, Golgi | keratan sulfate I biosynthesis, precursor 23 + UDP-D-galactose(2-) -> H+ + keratan sulfate I biosynthesis, precursor 24 + UDP(3-) | Golgi apparatus | - | HGNC:924 or HGNC:925 or HGNC:926 or HGNC:928 | -
AG13T12g: N-acetyllactosaminide beta-1,3-N-acetylglucosaminyltransferase, Golgi apparatus | keratan sulfate I biosynthesis, precursor 24 + UDP-N-acetyl-alpha-D-glucosamine(2-) -> H+ + keratan sulfate I biosynthesis, precursor 25 + UDP(3-) | Golgi apparatus | - | HGNC:15683 or HGNC:24139 or HGNC:15685 or HGNC:21727 or HGNC:24139 or HGNC:18811 or HGNC:13528 or HGNC:15629 or HGNC:15629 | -
S6T11g: galactose/N-acetylglucosamine 6-O-sulfotransferase, Golgi apparatus | keratan sulfate I biosynthesis, precursor 25 + 3'-phosphonato-5'-adenylyl sulfate(4-) -> H+ + keratan sulfate I biosynthesis, precursor 26 + adenosine 3',5'-bismonophosphate(4-) | Golgi apparatus | - | HGNC:1970 or HGNC:1972 or HGNC:1973 or HGNC:6938 | -
G14T14g: beta-N-acetylglucosaminylglycopeptide beta-1,4-galactosyltransferase, Golgi | keratan sulfate I biosynthesis, precursor 26 + UDP-D-galactose(2-) -> H+ + keratan sulfate I biosynthesis, precursor 27 + UDP(3-) | Golgi apparatus | - | HGNC:924 or HGNC:925 or HGNC:926 or HGNC:928 | -
AG13T13g: N-acetyllactosaminide beta-1,3-N-acetylglucosaminyltransferase, Golgi apparatus | keratan sulfate I biosynthesis, precursor 27 + UDP-N-acetyl-alpha-D-glucosamine(2-) -> H+ + keratan sulfate I biosynthesis, precursor 28 + UDP(3-) | Golgi apparatus | - | HGNC:15683 or HGNC:24139 or HGNC:15685 or HGNC:21727 or HGNC:24139 or HGNC:18811 or HGNC:13528 or HGNC:15629 or HGNC:15629 | -
S6T12g: galactose/N-acetylglucosamine 6-O-sulfotransferase, Golgi apparatus | keratan sulfate I biosynthesis, precursor 28 + 3'-phosphonato-5'-adenylyl sulfate(4-) -> H+ + keratan sulfate I biosynthesis, precursor 29 + adenosine 3',5'-bismonophosphate(4-) | Golgi apparatus | - | HGNC:1970 or HGNC:1972 or HGNC:1973 or HGNC:6938 | -
G14T15g: beta-N-acetylglucosaminylglycopeptide beta-1,4-galactosyltransferase, Golgi | keratan sulfate I biosynthesis, precursor 29 + UDP-D-galactose(2-) -> H+ + keratan sulfate I biosynthesis, precursor 30 + UDP(3-) | Golgi apparatus | - | HGNC:924 or HGNC:925 or HGNC:926 or HGNC:928 | -
AG13T14g: N-acetyllactosaminide beta-1,3-N-acetylglucosaminyltransferase, Golgi apparatus | keratan sulfate I biosynthesis, precursor 30 + UDP-N-acetyl-alpha-D-glucosamine(2-) -> H+ + keratan sulfate I biosynthesis, precursor 31 + UDP(3-) | Golgi apparatus | - | HGNC:15683 or HGNC:24139 or HGNC:15685 or HGNC:21727 or HGNC:24139 or HGNC:18811 or HGNC:13528 or HGNC:15629 or HGNC:15629 | -
S6T13g: galactose/N-acetylglucosamine 6-O-sulfotransferase, Golgi apparatus | keratan sulfate I biosynthesis, precursor 31 + 3'-phosphonato-5'-adenylyl sulfate(4-) -> H+ + keratan sulfate I biosynthesis, precursor 32 + adenosine 3',5'-bismonophosphate(4-) | Golgi apparatus | - | HGNC:1970 or HGNC:1972 or HGNC:1973 or HGNC:6938 | -
G14T16g: beta-N-acetylglucosaminylglycopeptide beta-1,4-galactosyltransferase, Golgi | keratan sulfate I biosynthesis, precursor 32 + UDP-D-galactose(2-) -> H+ + keratan sulfate I biosynthesis, precursor 33 + UDP(3-) | Golgi apparatus | - | HGNC:924 or HGNC:925 or HGNC:926 or HGNC:928 | -
AG13T15g: N-acetyllactosaminide beta-1,3-N-acetylglucosaminyltransferase, Golgi apparatus | keratan sulfate I biosynthesis, precursor 33 + UDP-N-acetyl-alpha-D-glucosamine(2-) -> H+ + keratan sulfate I biosynthesis, precursor 34 + UDP(3-) | Golgi apparatus | - | HGNC:15683 or HGNC:24139 or HGNC:15685 or HGNC:21727 or HGNC:24139 or HGNC:18811 or HGNC:13528 or HGNC:15629 or HGNC:15629 | -
S6T14g: galactose/N-acetylglucosamine 6-O-sulfotransferase, Golgi apparatus | keratan sulfate I biosynthesis, precursor 34 + 3'-phosphonato-5'-adenylyl sulfate(4-) -> H+ + keratan sulfate I biosynthesis, precursor 35 + adenosine 3',5'-bismonophosphate(4-) | Golgi apparatus | - | HGNC:1970 or HGNC:1972 or HGNC:1973 or HGNC:6938 | -
G14T17g: beta-N-acetylglucosaminylglycopeptide beta-1,4-galactosyltransferase, Golgi | keratan sulfate I biosynthesis, precursor 35 + UDP-D-galactose(2-) -> H+ + keratan sulfate I biosynthesis, precursor 36 + UDP(3-) | Golgi apparatus | - | HGNC:924 or HGNC:925 or HGNC:926 or HGNC:928 | -
S6T15g: galactose/N-acetylglucosamine 6-O-sulfotransferase, Golgi apparatus | keratan sulfate I biosynthesis, precursor 36 + 3'-phosphonato-5'-adenylyl sulfate(4-) -> H+ + keratan sulfate I + adenosine 3',5'-bismonophosphate(4-) | Golgi apparatus | - | HGNC:1969 or HGNC:1971 | -